One subsystem of AGORA2 Campylobacter coli 1417, a genome-scale metabolic model of Campylobacter coli 1417, version 2.01: 8 reactions and 9 genes.

reaction | equation | compartment | EC | gene rule | PMID
Formate Dehydrogenase | Formate + NAD+ => CO2 + NADH | cytosol | 1.2.1.2 | CCO37_RS04025 | -
Formamide hydro-lyase | Formamide <=> hydrogen cyanide + H2O | cytosol | - | CCO37_RS04625 or CCO37_RS04630 | -
Glycolaldehyde dehydrogenase | glycolaldehyde + H2O + NAD+ <=> glycolate + 2 H+ + NADH | cytosol | 1.2.1.21 | CCO37_RS04660 | -
Glycolate oxidase | glycolate + O2 => glyoxylate + Hydrogen peroxide | cytosol | 1.1.3.15 | CCO37_RS00735 | -
Glyoxylate Oxidase | glyoxylate + H2O + NAD+ => 2 H+ + NADH + oxalate(2-) | cytosol | - | WP_002810620.1 | -
Glyoxylate:NADP+ oxidoreductase (CoA-oxalylating) | CoA + glyoxylate + NADP+ <=> NADPH + oxalyl-CoA | cytosol | - | WP_002784096.1 or fdh3B [WP_002779352.1] or WP_002811067.1 | -
(S)-2-Hydroxy-acid:oxygen 2-oxidoreductase | O2 + (S)-2-Hydroxy acid <=> 2-Oxocarboxylate + Hydrogen peroxide | cytosol | - | CCO37_RS00735 | -
lacaldehyde reductase (S-propane-1,2-diol forming) | H+ + (S)-lactaldehyde + NADH <=> (S)-propane-1,2-diol + NAD+ | cytosol | 1.1.1.77 | - | -

Genes: CCO37_RS04025, CCO37_RS04625, CCO37_RS04630, CCO37_RS04660, WP_002810620.1, WP_002784096.1, fdh3B, WP_002811067.1, CCO37_RS00735

Subsystem: Glyoxylate and dicarboxylate metabolism